De Novo Triacylglycerol Biosynthesis TG(24:0/18:3(9Z,12Z,15Z)/20:2(11Z,14Z)) (SMP0036987, PW037889)

Organism: Homo sapiens
Category: Metabolic

Summary:
A triglyceride (TG, triacylglycerol, TAG, or triacylglyceride) is an ester derived from glycerol and three fatty acids. Triglycerides are the main constituents of body fat in humans and other animals, as well as vegetable fat. They are also present in the blood to enable the bidirectional transference of adipose fat and blood glucose from the liver, and are a major component of human skin oils. (Wikipedia) De novo biosynthesis of triglycerides is also known as the phosphatidic acid pathway, and it is mainly associated with the liver and adipose tissue. All membrane-localized enzymes are coloured dark green in the image. First, dihydroxyacetone phosphate (or glycerone phosphate) from glycolysis is used by the cytosolic enzyme glycerol-3-phosphate dehydrogenase [NAD(+)] to synthesize sn-glycerol 3-phosphate. Second, the mitochondrial outer membrane enzyme glycerol-3-phosphate acyltransferase esterifies an acyl-group to the sn-1 position of sn-glycerol 3-phosphate to form 1-acyl-sn-glycerol 3-phosphate (lysophosphatidic acid or LPA). The next three steps are localized to the endoplasmic reticulum membrane. The enzyme 1-acyl-sn-glycerol-3-phosphate acyltransferase converts LPA into phosphatidic acid (1,2-diacyl-sn-glycerol 3-phosphate) by esterifying an acyl-group to the sn-2 position of the glycerol backbone. Next, magnesium-dependent phosphatidate phosphatase catalyzes the conversion of phosphatidic acid into diacylglycerol. Last, the enzyme diacylglycerol O-acyltransferase synthesizes triacylglycerol from diacylglycerol and a fatty acyl-CoA.

Reactions and transport:
1. NADH + Dihydroxyacetone phosphate + Hydrogen Ion => NAD + Glycerol 3-phosphate; catalysed by Glycerol-3-phosphate dehydrogenase [NAD(+)], cytoplasmic (GPD1)
2. Tetracosanoyl-CoA + Glycerol 3-phosphate => Coenzyme A + LPA(24:0/0:0); catalysed by Glycerol-3-phosphate acyltransferase 1, mitochondrial (GPAM)
3. alpha-Linolenoyl-CoA + LPA(24:0/0:0) => Coenzyme A + PA(24:0/18:3(9Z,12Z,15Z)); catalysed by 1-acyl-sn-glycerol-3-phosphate acyltransferase alpha (AGPAT1)
4. Water + PA(24:0/18:3(9Z,12Z,15Z)) => DG(24:0/18:3(9Z,12Z,15Z)/0:0) + Phosphate; catalysed by Phosphatidate phosphatase LPIN1 (LPIN1)
5. DG(24:0/18:3(9Z,12Z,15Z)/0:0) + Eicosadienoyl-CoA => Coenzyme A + TG(24:0/18:3(9Z,12Z,15Z)/20:2(11Z,14Z)); catalysed by Diacylglycerol O-acyltransferase 1 (DGAT1)

Linked pathways:
Glycolysis via Dihydroxyacetone phosphate

Proteins:
Glycerol-3-phosphate acyltransferase 1, mitochondrial (GPAM, Q9HCL2); Glycerol-3-phosphate dehydrogenase [NAD(+)], cytoplasmic (GPD1, P21695); 1-acyl-sn-glycerol-3-phosphate acyltransferase alpha (AGPAT1, Q99943); Diacylglycerol O-acyltransferase 1 (DGAT1, O75907); Phosphatidate phosphatase LPIN1 (LPIN1, Q14693)

Metabolites:
Coenzyme A; DG(24:0/18:3(9Z,12Z,15Z)/0:0); Dihydroxyacetone phosphate; Eicosadienoyl-CoA; Glycerol 3-phosphate; Hydrogen Ion; LPA(24:0/0:0); NAD; NADH; PA(24:0/18:3(9Z,12Z,15Z)); Phosphate; TG(24:0/18:3(9Z,12Z,15Z)/20:2(11Z,14Z)); Tetracosanoyl-CoA; Water; alpha-Linolenoyl-CoA

References:
PMID 18238778, PMID 21873652, PMID 16214399, PMID 8944226, PMID 24549054, PMID 7772607, PMID 14702039, PMID 17974005